# Polyketide sugar unit biosynthesis - Klebsiella ornithinolytica B6
KEGG pathway ror00523
Organism: Klebsiella ornithinolytica B6 (Prokaryotes > Bacteria > Enterobacteria > Klebsiella)
Derived from the reference map by orthology, which does not show that the pathway is active here.
Class: Metabolism > Metabolism of terpenoids and polyketides

dTDP-L-Rha biosynthesis, Glc-1P => dTDP-L-Rha (module M00793, complete in this genome):
1) D-Glucose 1-phosphate => dTDP-glucose. dTTP + D-Glucose 1-phosphate <=> Diphosphate + dTDP-glucose (R02328, EC 2.7.7.24). Catalysed by glucose-1-phosphate thymidylyltransferase: RORB6_02055, RORB6_17925.
2) dTDP-glucose => dTDP-4-oxo-6-deoxy-D-glucose. dTDP-glucose <=> dTDP-4-oxo-6-deoxy-D-glucose + H2O (R06513, EC 4.2.1.46). Catalysed by dTDP-glucose 4,6-dehydratase: RORB6_02050, RORB6_17930.
3) dTDP-4-oxo-6-deoxy-D-glucose <=> dTDP-4-dehydro-beta-L-rhamnose (R06514, EC 5.1.3.13). Catalysed by dTDP-4-dehydrorhamnose 3,5-epimerase: RORB6_02060.
4) dTDP-4-dehydro-beta-L-rhamnose => dTDP-L-rhamnose. dTDP-L-rhamnose + NADP+ <=> dTDP-4-dehydro-beta-L-rhamnose + NADPH + H+ (R02777, EC 1.1.1.133). Catalysed by dTDP-4-dehydrorhamnose reductase: RORB6_02095.

Modules complete in this genome:
dTDP-L-Rha biosynthesis, Glc-1P => dTDP-L-Rha (M00793)
